# Pantothenate and CoA biosynthesis - Vibrio parahaemolyticus O1:Kuk FDA_R31
KEGG pathway vpf00770
Organism: Vibrio parahaemolyticus O1:Kuk FDA_R31 (Prokaryotes > Bacteria > other Gammaproteobacteria > Vibrio)
The steps and any description are KEGG's general ones. This genome's genes are matched to them by orthology.
Class: Metabolism > Metabolism of cofactors and vitamins

Coenzyme A biosynthesis, pantothenate => CoA (module M00120, complete in this genome)
1) Pantothenate => D-4'-Phosphopantothenate. ATP + Pantothenate <=> ADP + D-4'-Phosphopantothenate (R03018, EC 2.7.1.33). Catalysed by type I pantothenate kinase: M634_01155.
2) D-4'-Phosphopantothenate => (R)-4'-Phosphopantothenoyl-L-cysteine. CTP + D-4'-Phosphopantothenate + L-Cysteine <=> CMP + Diphosphate + (R)-4'-Phosphopantothenoyl-L-cysteine (R04231, EC 6.3.2.5). Catalysed by phosphopantothenoylcysteine decarboxylase / phosphopantothenate---cysteine ligase: M634_02930.
3) (R)-4'-Phosphopantothenoyl-L-cysteine => Pantetheine 4'-phosphate. (R)-4'-Phosphopantothenoyl-L-cysteine <=> Pantetheine 4'-phosphate + CO2 (R03269, EC 4.1.1.36). Catalysed by phosphopantothenoylcysteine decarboxylase / phosphopantothenate---cysteine ligase: M634_02930.
4) Pantetheine 4'-phosphate <=> Dephospho-CoA. ATP + Pantetheine 4'-phosphate <=> Diphosphate + Dephospho-CoA (R03035, EC 2.7.7.3). Catalysed by pantetheine-phosphate adenylyltransferase: M634_02965.
5) Dephospho-CoA => CoA. ATP + Dephospho-CoA <=> ADP + CoA (R00130, EC 2.7.1.24). Catalysed by dephospho-CoA kinase: coaE (M634_15010).

Pantothenate biosynthesis, valine/L-aspartate => pantothenate (module M00119, partly present)
1) L-Valine <=> 3-Methyl-2-oxobutanoic acid. L-Valine + 2-Oxoglutarate <=> 3-Methyl-2-oxobutanoic acid + L-Glutamate (R01214, EC 2.6.1.42). Catalysed by branched-chain amino acid aminotransferase: M634_01975.
2) 3-Methyl-2-oxobutanoic acid => 2-Dehydropantoate. 5,10-Methylenetetrahydrofolate + 3-Methyl-2-oxobutanoic acid + H2O <=> Tetrahydrofolate + 2-Dehydropantoate (R01226, EC 2.1.2.11). Catalysed by 3-methyl-2-oxobutanoate hydroxymethyltransferase: M634_14915.
3) 2-Dehydropantoate <=> (R)-Pantoate. (R)-Pantoate + NADP+ <=> 2-Dehydropantoate + NADPH + H+ (R02472, EC 1.1.1.169). Catalysed by 2-dehydropantoate 2-reductase: M634_14205.
4) New starting compound: L-Aspartate => beta-Alanine. L-Aspartate <=> beta-Alanine + CO2 (R00489, EC 4.1.1.11). Catalysed by aspartate 1-decarboxylase: M634_08090.
5) (R)-Pantoate + beta-Alanine => Pantothenate. ATP + (R)-Pantoate + beta-Alanine <=> AMP + Diphosphate + Pantothenate (R02473, EC 6.3.2.1). Catalysed by pantoate--beta-alanine ligase: panC (M634_14920).

Further reactions
  Pantetheine 4'-phosphate <=> Dephospho-CoA. Dephospho-CoA + H2O <=> Pantetheine 4'-phosphate + AMP (R03036, EC 3.6.1.9). Catalysed by nucleoside triphosphate diphosphatase: mazG (M634_15245).
  CoA + Apo-[acyl-carrier protein] => Acyl-carrier protein + Adenosine 3',5'-bisphosphate. CoA + Apo-[acyl-carrier protein] <=> Adenosine 3',5'-bisphosphate + Acyl-carrier protein (R01625, EC 2.7.8.7). Catalysed by holo-[acyl-carrier protein] synthase: acpS (M634_15265).
  Acyl-carrier protein => Pantetheine 4'-phosphate + Apo-[acyl-carrier protein]. Acyl-carrier protein + H2O <=> Pantetheine 4'-phosphate + Apo-[acyl-carrier protein] (R01623, EC 3.1.4.14). Catalysed by acyl carrier protein phosphodiesterase: M634_22175.
  Pyruvate => (S)-2-Acetolactate. (S)-2-Acetolactate + CO2 <=> 2 Pyruvate (R00226, EC 2.2.1.6). Catalysed by acetolactate synthase I/II/III large subunit: M634_03735, M634_01985; acetolactate synthase I/III small subunit: ilvH (M634_03740); acetolactate synthase II small subunit: M634_01980.
  (S)-2-Acetolactate => (R)-2,3-Dihydroxy-3-methylbutanoate. (R)-2,3-Dihydroxy-3-methylbutanoate + NADP+ <=> (S)-2-Acetolactate + NADPH + H+ (R04439, EC 1.1.1.86). Catalysed by ketol-acid reductoisomerase: M634_02170.
  (R)-2,3-Dihydroxy-3-methylbutanoate => 3-Methyl-2-oxobutanoic acid. (R)-2,3-Dihydroxy-3-methylbutanoate <=> 3-Methyl-2-oxobutanoic acid + H2O (R04441, EC 4.2.1.9). Catalysed by dihydroxy-acid dehydratase: M634_01970.
  Pantetheine => Pantetheine 4'-phosphate. ATP + Pantetheine <=> ADP + Pantetheine 4'-phosphate (R02971, EC 2.7.1.33). Catalysed by type I pantothenate kinase: M634_01155.
  N-((R)-Pantothenoyl)-L-cysteine => (R)-4'-Phosphopantothenoyl-L-cysteine. ATP + N-((R)-Pantothenoyl)-L-cysteine <=> ADP + (R)-4'-Phosphopantothenoyl-L-cysteine (R04391, EC 2.7.1.33). Catalysed by type I pantothenate kinase: M634_01155.

Modules complete in this genome
  Valine/isoleucine biosynthesis, pyruvate => valine / 2-oxobutanoate => isoleucine (M00019)
  Coenzyme A biosynthesis, pantothenate => CoA (M00120)
